enterocyte_VMH (Anna-cell/mimeco): genome-scale metabolic model of Homo sapiens
File enterocyte_VMH.xml in the GitHub repository Anna-cell/mimeco.

The model has 1282 reactions, 844 metabolites and 713 genes. Metabolites by compartment: cytosol 341, extracellular space 166, mitochondrion 145, boundary 103, peroxisome 49, endoplasmic reticulum 34, nucleus 6.
The model file names no subsystems; reactions are grouped by the subsystem or pathway that their identifiers have in BiGG, VMH, KEGG or MetaCyc, so a group may be only a fragment of its pathway.

Subsystems (reactions, genes):
- Transport: 237, 54
- Exchange and demand reactions: 227, 0
- Transport, extracellular: 179, 81
- Reactions with no subsystem: 79, 40
- Fatty acid oxidation: 62, 16
- Exchange/demand reaction: 55, 0
- Nucleotide Salvage Pathway: 48, 34
- Transport, Mitochondrial: 39, 22
- Cofactor and Prosthetic Group Biosynthesis: 25, 21
- Arginine and proline metabolism: 22, 19
- Transport, Peroxisomal: 21, 3
- Transport, Endoplasmic Reticular: 20, 2
- Glycolysis / Gluconeogenesis: 18, 49
- Purine and Pyrimidine Biosynthesis: 14, 12
- Nucleotides: 14, 5
- Citric Acid Cycle: 12, 23
- Dietary fiber binding: 12, 0
- Cholesterol metabolism: 11, 11
- Glycerophospholipid metabolism: 11, 11
- Urea cycle/amino group metabolism: 9, 8
- Oxidative Phosphorylation: 8, 99
- Pentose phosphate pathway: 8, 8
- Pyrimidine catabolism: 7, 2
- Carnitine shuttle: 7, 5
- Folate Metabolism: 7, 8
- Transport, Nuclear: 6, 0
- NAD Metabolism: 6, 3
- Fatty acid activation: 6, 5
- Glutamate metabolism: 5, 6
- Triacylglycerol Synthesis: 5, 14
- Histidine metabolism: 5, 6
- Heme Biosynthesis: 4, 2
- Alanine and Aspartate Metabolism: 4, 5
- Squalene and cholesterol synthesis: 4, 4
- Alternate Carbon Metabolism: 4, 6
- Valine, leucine, and isoleucine metabolism: 4, 5
- VITAMIN A METABOLISM: 4, 9
- Taurine and hypotaurine metabolism: 3, 4
- Cysteine Metabolism: 3, 1
- Purine synthesis: 3, 1
- Glycine, serine and threonine metabolism: 3, 4
- Heme Degradation: 3, 5
- Methionine Metabolism: 3, 5
- D-Alanine metabolism: 3, 3
- Transport, mitochondria: 3, 0
- Fructose and mannose metabolism: 3, 4
- Alternate Carbon and Nitrogen source, Dipeptide Metabolism: 3, 3
- Pyruvate metabolism: 3, 3
- Riboflavin metabolism: 2, 1
- Methionine and cysteine metabolism: 2, 2
- Transport of unknown mechanism: 2, 0
- Steroid biosynthesis: 2, 2
- Fatty Acid Metabolism: 2, 2
- Fatty acid oxidation, peroxisome: 2, 4
- Anaplerotic Reactions: 2, 2
- Thiamine metabolism: 2, 1
- Steroid Metabolism: 2, 2
- Purine catabolism: 2, 1
- VITAMIN D METABOLISM: 1, 1
- IMP Biosynthesis: 1, 1
- Tyrosine, Tryptophan, and Phenylalanine Metabolism: 1, 1
- Nucleotide Metabolism: 1, 1
- Ascorbate and aldarate metabolism: 1, 2
- Pyrimidine Biosynthesis: 1, 1
- Pyrimidine synthesis: 1, 0
- Fatty acid synthesis: 1, 2
- Porphyrin and chlorophyll metabolism: 1, 1
- Proline Metabolism: 1, 0
- Galactose metabolism: 1, 1
- Glutathione metabolism: 1, 5
- Starch and sucrose metabolism: 1, 1
- Transport, Glycosomal: 1, 0
- Transport: Thylakoid Membrane: 1, 0
- CoA Biosynthesis: 1, 1
- COA SYNTHESIS: 1, 1
- ROS Detoxification: 1, 1
- Pyrimidine metabolism: 1, 1
- Cell Envelope Biosynthesis: 1, 1

Biomass reaction biomass_reaction (IEC, based on Recon 2, w/ red. lipids, w/o dNTP, w/ vit, needs refinement): 20.6508 H2O + 0.54554 L-leucine + 0.38587 L-glutamate(1-) + 0.50563 L-alanine + 20.6508 ATP(4-) + 0.0025463 GTP + 0.35261 L-aspartate(1-) + 0.27942 L-asparagine + 0.046571 L-cysteine + 0.326 L-glutamine + 0.53889 Glycine + 0.28608 L-isoleucine + 0.25947 L-phenylalanine + 0.39253 L-serine + 0.31269 L-threonine + 0.35926 L-argininium(1+) + 0.41248 L-proline + 0.12641 L-histidine + 16.5305 Phosphatidylcholine + 0.0051039 CTP + 1.7591 cholesterol + 0.0036254 UTP + 0.0006 Folate + 0.59211 L-lysinium(1+) + 0.15302 L-methionine + 6.8513 phosphatidylethanolamine + 0.013306 L-tryptophan + 0.15967 L-tyrosine + 0.35261 L-valine => 20.6508 proton + 20.6508 ADP + 20.6508 hydrogenphosphate